Rhodosporidium toruloides-GEM_v1.3.0 (SysBioChalmers/MESBcourse): Reactions with no subsystem (part 4 of 10)
Organism: Rhodotorula toruloides NP11
1606 reactions and 311 genes.

486. PE (1-18:0, 2-18:2) diacylglycerol (1-18:0, 2-18:2) acyltransferase, endoplasmic reticulum membrane
   diglyceride (1-18:0, 2-18:2) + phosphatidylethanolamine (1-18:0, 2-18:2) ⇌ triglyceride (1-18:0, 2-18:2, 3-18:2) + 1-acylglycerophosphoethanolamine (18:0)  (endoplasmic reticulum membrane)
   Genes: RHTO_01945

487. PC (1-18:0, 2-18:2) diacylglycerol (1-18:0, 2-18:2) acyltransferase, endoplasmic reticulum membrane
   diglyceride (1-18:0, 2-18:2) + phosphatidylcholine (1-18:0, 2-18:2) ⇌ triglyceride (1-18:0, 2-18:2, 3-18:2) + 1-acylglycerophosphocholine (18:0)  (endoplasmic reticulum membrane)
   Genes: RHTO_01945

488. PC (1-18:0, 2-18:3) diacylglycerol (1-18:0, 2-18:2) acyltransferase, endoplasmic reticulum membrane
   diglyceride (1-18:0, 2-18:2) + phosphatidylcholine (1-18:0, 2-18:3) ⇌ triglyceride (1-18:0, 2-18:2, 3-18:3) + 1-acylglycerophosphocholine (18:0)  (endoplasmic reticulum membrane)
   Genes: RHTO_01945

489. PE (1-18:0, 2-18:3) diacylglycerol (1-18:0, 2-18:2) acyltransferase, endoplasmic reticulum membrane
   diglyceride (1-18:0, 2-18:2) + phosphatidylethanolamine (1-18:0, 2-18:3) ⇌ triglyceride (1-18:0, 2-18:2, 3-18:3) + 1-acylglycerophosphoethanolamine (18:0)  (endoplasmic reticulum membrane)
   Genes: RHTO_01945

490. PE (1-18:0, 2-18:3) diacylglycerol (1-18:0, 2-18:3) acyltransferase, endoplasmic reticulum membrane
   diglyceride (1-18:0, 2-18:3) + phosphatidylethanolamine (1-18:0, 2-18:3) ⇌ triglyceride (1-18:0, 2-18:3, 3-18:3) + 1-acylglycerophosphoethanolamine (18:0)  (endoplasmic reticulum membrane)
   Genes: RHTO_01945

491. PC (1-18:0, 2-18:3) diacylglycerol (1-18:0, 2-18:3) acyltransferase, endoplasmic reticulum membrane
   diglyceride (1-18:0, 2-18:3) + phosphatidylcholine (1-18:0, 2-18:3) ⇌ triglyceride (1-18:0, 2-18:3, 3-18:3) + 1-acylglycerophosphocholine (18:0)  (endoplasmic reticulum membrane)
   Genes: RHTO_01945

492. 1-acylglycerophosphocholine (16:0) transport, ER membrane-lipid particle
   1-acylglycerophosphocholine (16:0) [endoplasmic reticulum membrane] ⇌ 1-acylglycerophosphocholine (16:0) [lipid particle]

493. LPC phospholipase B (16:0), endoplasmic reticulum membrane
   H2O + 1-acylglycerophosphocholine (16:0) → H+ + palmitate + sn-glycero-3-phosphocholine  (endoplasmic reticulum membrane)
   Genes: RHTO_01001

494. PC phospholipase B (1-18:0, 2-18:2), endoplasmic reticulum membrane
   phosphatidylcholine (1-18:0, 2-18:2) + H2O → linoleate + H+ + 1-acylglycerophosphocholine (18:0)  (endoplasmic reticulum membrane)
   Genes: RHTO_01001

495. fatty-acid--CoA ligase (linoleate), endoplasmic reticulum membrane
   linoleate + CoA + ATP → linoleoyl-CoA + AMP + diphosphate  (endoplasmic reticulum membrane)
   Genes: RHTO_00058 or RHTO_04350
   Rhea 33651; MetaNetX MNXR99175;MNXR101075

496. 1-acyl-sn-glycerol-3-phosphate acyltransferase (1-16:0, 2-18:2), endoplasmic reticulum membrane
   linoleoyl-CoA + 1-acyl-sn-glycerol 3-phosphate (16:0) → phosphatidate (1-16:0, 2-18:2) + CoA  (endoplasmic reticulum membrane)
   Genes: RHTO_05332 or RHTO_06718

497. CDP-diacylglycerol synthase (1-16:0, 2-18:2), endoplasmic reticulum membrane
   phosphatidate (1-16:0, 2-18:2) + H+ + CTP ⇌ CDP-diacylglycerol (1-16:0, 2-18:2) + diphosphate  (endoplasmic reticulum membrane)
   Genes: RHTO_01718

498. PI synthase (1-16:0, 2-18:2), endoplasmic reticulum membrane
   CDP-diacylglycerol (1-16:0, 2-18:2) + myo-inositol → 1-phosphatidyl-1D-myo-inositol (1-16:0, 2-18:2) + H+ + CMP  (endoplasmic reticulum membrane)
   Genes: RHTO_02741

499. 1-phosphatidyl-1D-myo-inositol (1-16:0, 2-18:2) transport, ER membrane-cytoplasm
   1-phosphatidyl-1D-myo-inositol (1-16:0, 2-18:2) [endoplasmic reticulum membrane] ⇌ 1-phosphatidyl-1D-myo-inositol (1-16:0, 2-18:2) [cytoplasm]

500. 1-phosphatidyl-1D-myo-inositol (1-16:0, 2-18:2) transport, ER membrane-cell envelope
   1-phosphatidyl-1D-myo-inositol (1-16:0, 2-18:2) [endoplasmic reticulum membrane] ⇌ 1-phosphatidyl-1D-myo-inositol (1-16:0, 2-18:2) [cell envelope]

501. phosphatidylinositol 4-kinase (1-16:0, 2-18:2), cell envelope
   1-phosphatidyl-1D-myo-inositol (1-16:0, 2-18:2) + ATP → 1-phosphatidyl-1D-myo-inositol 4-phosphate (1-16:0, 2-18:2) + H+ + ADP  (cell envelope)
   Genes: RHTO_02338 or RHTO_02780 or RHTO_03971

502. PI 4-P 5-kinase (1-16:0, 2-18:2), cell envelope
   1-phosphatidyl-1D-myo-inositol 4-phosphate (1-16:0, 2-18:2) + ATP → 1-phosphatidyl-1D-myo-inositol 4,5-bisphosphate (1-16:0, 2-18:2) + H+ + ADP  (cell envelope)
   Genes: RHTO_00646

503. PI 4,5-P2 phosphatase (1-16:0, 2-18:2), cell envelope
   1-phosphatidyl-1D-myo-inositol 4,5-bisphosphate (1-16:0, 2-18:2) + H2O → 1-phosphatidyl-1D-myo-inositol 4-phosphate (1-16:0, 2-18:2) + phosphate  (cell envelope)
   Genes: RHTO_02964

504. PI 4-P phosphatase (1-16:0, 2-18:2), cell envelope
   1-phosphatidyl-1D-myo-inositol 4-phosphate (1-16:0, 2-18:2) + H2O → 1-phosphatidyl-1D-myo-inositol (1-16:0, 2-18:2) + phosphate  (cell envelope)
   Genes: RHTO_02964

505. PI phospholipase B (1-16:0, 2-18:2), cell envelope
   1-phosphatidyl-1D-myo-inositol (1-16:0, 2-18:2) + H2O → linoleate + H+ + 1-acylglycerophosphoinositol (16:0)  (cell envelope)
   Genes: RHTO_04785

506. LPI phospholipase B (16:0), cell envelope
   H2O + 1-acylglycerophosphoinositol (16:0) → sn-glycero-3-phosphoinositol + H+ + palmitate  (cell envelope)
   Genes: RHTO_04785

507. palmitate transport, cell envelope-cytoplasm
   palmitate [cell envelope] ⇌ palmitate [cytoplasm]
   Note: Modeling reaction required for intercellular transport, gene unknown

508. palmitate [cytoplasmcell envelope] SLIME rxn
   palmitate → 0.25743 fatty acid backbone + 0.25642 C16:0 chain  (cytoplasm)

509. 1-phosphatidyl-1D-myo-inositol 4-phosphate (1-16:0, 2-18:2) transport, cell envelope-cytoplasm
   1-phosphatidyl-1D-myo-inositol 4-phosphate (1-16:0, 2-18:2) [cell envelope] ⇌ 1-phosphatidyl-1D-myo-inositol 4-phosphate (1-16:0, 2-18:2) [cytoplasm]

510. 1-phosphatidyl-1D-myo-inositol 4-phosphate (1-16:0, 2-18:2) transport, cell envelope-endoplasmic reticulum membrane
   1-phosphatidyl-1D-myo-inositol 4-phosphate (1-16:0, 2-18:2) [cell envelope] ⇌ 1-phosphatidyl-1D-myo-inositol 4-phosphate (1-16:0, 2-18:2) [endoplasmic reticulum membrane]

511. PI 4-P phosphatase (1-16:0, 2-18:2), endoplasmic reticulum membrane
   1-phosphatidyl-1D-myo-inositol 4-phosphate (1-16:0, 2-18:2) + H2O → 1-phosphatidyl-1D-myo-inositol (1-16:0, 2-18:2) + phosphate  (endoplasmic reticulum membrane)
   Genes: RHTO_02964

512. 1-phosphatidyl-1D-myo-inositol (1-16:0, 2-18:2) transport, ER membrane-Golgi membrane
   1-phosphatidyl-1D-myo-inositol (1-16:0, 2-18:2) [endoplasmic reticulum membrane] ⇌ 1-phosphatidyl-1D-myo-inositol (1-16:0, 2-18:2) [Golgi membrane]

513. IPC synthase (PI (1-16:0, 2-18:2) ceramide-1 (C24))
   1-phosphatidyl-1D-myo-inositol (1-16:0, 2-18:2) [Golgi membrane] + ceramide-1 (C24) [Golgi] → diglyceride (1-16:0, 2-18:2) [Golgi membrane] + inositol-P-ceramide A (C24) [Golgi]
   Genes: RHTO_02119 and RHTO_06200

514. diglyceride (1-16:0, 2-18:2) transport, ER membrane-Golgi membrane
   diglyceride (1-16:0, 2-18:2) [endoplasmic reticulum membrane] ⇌ diglyceride (1-16:0, 2-18:2) [Golgi membrane]

515. IPC synthase (PI (1-16:0, 2-18:2) ceramide-1 (C26))
   1-phosphatidyl-1D-myo-inositol (1-16:0, 2-18:2) [Golgi membrane] + ceramide-1 (C26) [Golgi] → diglyceride (1-16:0, 2-18:2) [Golgi membrane] + inositol-P-ceramide A (C26) [Golgi]
   Genes: RHTO_02119 and RHTO_06200

516. phosphatidylinositol 4-kinase (1-16:0, 2-18:2), Golgi membrane
   1-phosphatidyl-1D-myo-inositol (1-16:0, 2-18:2) + ATP → 1-phosphatidyl-1D-myo-inositol 4-phosphate (1-16:0, 2-18:2) + H+ + ADP  (Golgi membrane)
   Genes: (RHTO_04987 and RHTO_02780) or RHTO_03971

517. PI 4-P phosphatase (1-16:0, 2-18:2), Golgi membrane
   1-phosphatidyl-1D-myo-inositol 4-phosphate (1-16:0, 2-18:2) + H2O → 1-phosphatidyl-1D-myo-inositol (1-16:0, 2-18:2) + phosphate  (Golgi membrane)
   Genes: RHTO_03093 or RHTO_06596

518. 1-phosphatidyl-1D-myo-inositol (1-16:0, 2-18:2) transport, ER membrane-nucleus
   1-phosphatidyl-1D-myo-inositol (1-16:0, 2-18:2) [endoplasmic reticulum membrane] ⇌ 1-phosphatidyl-1D-myo-inositol (1-16:0, 2-18:2) [nucleus]

519. phosphatidylinositol 4-kinase (1-16:0, 2-18:2), nucleus
   1-phosphatidyl-1D-myo-inositol (1-16:0, 2-18:2) + ATP → 1-phosphatidyl-1D-myo-inositol 4-phosphate (1-16:0, 2-18:2) + ADP + H+  (nucleus)
   Genes: RHTO_02780 or RHTO_03971

520. PI 4-P 5-kinase (1-16:0, 2-18:2), nucleus
   1-phosphatidyl-1D-myo-inositol 4-phosphate (1-16:0, 2-18:2) + ATP → 1-phosphatidyl-1D-myo-inositol 4,5-bisphosphate (1-16:0, 2-18:2) + ADP + H+  (nucleus)
   Genes: RHTO_00646

521. PI 4,5-P2 phospholipase C (1-16:0, 2-18:2), nucleus
   1-phosphatidyl-1D-myo-inositol 4,5-bisphosphate (1-16:0, 2-18:2) + H2O → diglyceride (1-16:0, 2-18:2) + 1D-myo-inositol 1,4,5-trisphosphate + H+  (nucleus)
   Genes: RHTO_03876

522. diglyceride (1-16:0, 2-18:2) transport, ER membrane-nucleus
   diglyceride (1-16:0, 2-18:2) [endoplasmic reticulum membrane] ⇌ diglyceride (1-16:0, 2-18:2) [nucleus]

523. 1-phosphatidyl-1D-myo-inositol 4,5-bisphosphate (1-16:0, 2-18:2) transport, cytoplasm-nucleus
   1-phosphatidyl-1D-myo-inositol 4,5-bisphosphate (1-16:0, 2-18:2) [cytoplasm] ⇌ 1-phosphatidyl-1D-myo-inositol 4,5-bisphosphate (1-16:0, 2-18:2) [nucleus]

524. 1-phosphatidyl-1D-myo-inositol (1-16:0, 2-18:2) transport, ER membrane-vacuolar membrane
   1-phosphatidyl-1D-myo-inositol (1-16:0, 2-18:2) [endoplasmic reticulum membrane] ⇌ 1-phosphatidyl-1D-myo-inositol (1-16:0, 2-18:2) [vacuolar membrane]

525. phosphatidylinositol 3-kinase (1-16:0, 2-18:2), vacuolar membrane
   1-phosphatidyl-1D-myo-inositol (1-16:0, 2-18:2) + ATP → 1-phosphatidyl-1D-myo-inositol 3-phosphate (1-16:0, 2-18:2) + H+ + ADP  (vacuolar membrane)
   Genes: RHTO_00351 and RHTO_02082

526. PI 3-P 5-kinase (1-16:0, 2-18:2), vacuolar membrane
   1-phosphatidyl-1D-myo-inositol 3-phosphate (1-16:0, 2-18:2) + ATP → 1-phosphatidyl-1D-myo-inositol 3,5-bisphosphate (1-16:0, 2-18:2) + H+ + ADP  (vacuolar membrane)
   Genes: RHTO_03528

527. PI 3,5-P2 phosphatase (1-16:0, 2-18:2), vacuolar membrane
   1-phosphatidyl-1D-myo-inositol 3,5-bisphosphate (1-16:0, 2-18:2) + H2O → 1-phosphatidyl-1D-myo-inositol 3-phosphate (1-16:0, 2-18:2) + phosphate  (vacuolar membrane)
   Genes: RHTO_02964

528. 1-phosphatidyl-1D-myo-inositol 3-phosphate (1-16:0, 2-18:2) transport, vacuolar membrane-endoplasmic reticulum membrane
   1-phosphatidyl-1D-myo-inositol 3-phosphate (1-16:0, 2-18:2) [vacuolar membrane] ⇌ 1-phosphatidyl-1D-myo-inositol 3-phosphate (1-16:0, 2-18:2) [endoplasmic reticulum membrane]

529. 1-phosphatidyl-1D-myo-inositol 3-phosphate (1-16:0, 2-18:2) transport, vacuolar membrane-Golgi membrane
   1-phosphatidyl-1D-myo-inositol 3-phosphate (1-16:0, 2-18:2) [vacuolar membrane] ⇌ 1-phosphatidyl-1D-myo-inositol 3-phosphate (1-16:0, 2-18:2) [Golgi membrane]

530. PI 3-P phosphatase (1-16:0, 2-18:2), Golgi membrane
   1-phosphatidyl-1D-myo-inositol 3-phosphate (1-16:0, 2-18:2) + H2O → 1-phosphatidyl-1D-myo-inositol (1-16:0, 2-18:2) + phosphate  (Golgi membrane)
   Genes: RHTO_02964

531. 1-phosphatidyl-1D-myo-inositol 3,5-bisphosphate (1-16:0, 2-18:2) transport, vacuolar membrane-cytoplasm
   1-phosphatidyl-1D-myo-inositol 3,5-bisphosphate (1-16:0, 2-18:2) [vacuolar membrane] ⇌ 1-phosphatidyl-1D-myo-inositol 3,5-bisphosphate (1-16:0, 2-18:2) [cytoplasm]

532. 1-phosphatidyl-1D-myo-inositol 3,5-bisphosphate (1-16:0, 2-18:2) transport, vacuolar membrane-cell envelope
   1-phosphatidyl-1D-myo-inositol 3,5-bisphosphate (1-16:0, 2-18:2) [vacuolar membrane] ⇌ 1-phosphatidyl-1D-myo-inositol 3,5-bisphosphate (1-16:0, 2-18:2) [cell envelope]

533. PI 3,5-P2 phosphatase (1-16:0, 2-18:2), cell envelope
   1-phosphatidyl-1D-myo-inositol 3,5-bisphosphate (1-16:0, 2-18:2) + H2O → 1-phosphatidyl-1D-myo-inositol 3-phosphate (1-16:0, 2-18:2) + phosphate  (cell envelope)
   Genes: RHTO_02964

534. PI 3-P phosphatase (1-16:0, 2-18:2), cell envelope
   1-phosphatidyl-1D-myo-inositol 3-phosphate (1-16:0, 2-18:2) + H2O → 1-phosphatidyl-1D-myo-inositol (1-16:0, 2-18:2) + phosphate  (cell envelope)
   Genes: RHTO_02964

535. phosphatidylinositol 4-kinase (1-16:0, 2-18:2), vacuolar membrane
   1-phosphatidyl-1D-myo-inositol (1-16:0, 2-18:2) + ATP → 1-phosphatidyl-1D-myo-inositol 4-phosphate (1-16:0, 2-18:2) + H+ + ADP  (vacuolar membrane)
   Genes: RHTO_02338

536. 1-phosphatidyl-1D-myo-inositol (1-16:0, 2-18:2) [endoplasmic reticulum membrane] SLIME rxn
   1-phosphatidyl-1D-myo-inositol (1-16:0, 2-18:2) [endoplasmic reticulum membrane] → 0.28044 C18:2 chain [cytoplasm] + 0.83504 1-phosphatidyl-1D-myo-inositol backbone [cytoplasm] + 0.25642 C16:0 chain [cytoplasm]

537. 1-phosphatidyl-1D-myo-inositol 4,5-bisphosphate (1-16:0, 2-18:2) transport, cytoplasm-cell envelope
   1-phosphatidyl-1D-myo-inositol 4,5-bisphosphate (1-16:0, 2-18:2) [cytoplasm] ⇌ 1-phosphatidyl-1D-myo-inositol 4,5-bisphosphate (1-16:0, 2-18:2) [cell envelope]

538. PS synthase (1-16:0, 2-18:2), endoplasmic reticulum membrane
   CDP-diacylglycerol (1-16:0, 2-18:2) + L-serine → phosphatidyl-L-serine (1-16:0, 2-18:2) + H+ + CMP  (endoplasmic reticulum membrane)
   Genes: RHTO_00574

539. phosphatidyl-L-serine (1-16:0, 2-18:2) transport, ER membrane-cell envelope
   phosphatidyl-L-serine (1-16:0, 2-18:2) [endoplasmic reticulum membrane] ⇌ phosphatidyl-L-serine (1-16:0, 2-18:2) [cell envelope]

540. PS phospholipase B (1-16:0, 2-18:2), cell envelope
   phosphatidyl-L-serine (1-16:0, 2-18:2) + H2O → linoleate + H+ + 1-acylglycerophosphoserine (16:0)  (cell envelope)
   Genes: RHTO_04785

541. LPS phospholipase B (16:0), cell envelope
   H2O + 1-acylglycerophosphoserine (16:0) → H+ + palmitate + sn-glycero-3-phosphoserine  (cell envelope)
   Genes: RHTO_04785

542. phosphatidyl-L-serine (1-16:0, 2-18:2) transport, ER membrane-mitochondrial membrane
   phosphatidyl-L-serine (1-16:0, 2-18:2) [endoplasmic reticulum membrane] ⇌ phosphatidyl-L-serine (1-16:0, 2-18:2) [mitochondrial membrane]

543. PS decarboxylase (1-16:0, 2-18:2), mitochondrial membrane
   phosphatidyl-L-serine (1-16:0, 2-18:2) + H+ → phosphatidylethanolamine (1-16:0, 2-18:2) + CO2  (mitochondrial membrane)
   Genes: RHTO_07994

544. phosphatidylethanolamine (1-16:0, 2-18:2) transport, ER membrane-mitochondrial membrane
   phosphatidylethanolamine (1-16:0, 2-18:2) [endoplasmic reticulum membrane] ⇌ phosphatidylethanolamine (1-16:0, 2-18:2) [mitochondrial membrane]

545. phosphatidyl-L-serine (1-16:0, 2-18:2) transport, ER membrane-vacuolar membrane
   phosphatidyl-L-serine (1-16:0, 2-18:2) [endoplasmic reticulum membrane] ⇌ phosphatidyl-L-serine (1-16:0, 2-18:2) [vacuolar membrane]

546. PS decarboxylase (1-16:0, 2-18:2), vacuolar membrane
   phosphatidyl-L-serine (1-16:0, 2-18:2) + H+ → phosphatidylethanolamine (1-16:0, 2-18:2) + CO2  (vacuolar membrane)
   Genes: RHTO_01587 or RHTO_03399

547. phosphatidylethanolamine (1-16:0, 2-18:2) transport, ER membrane-vacuolar membrane
   phosphatidylethanolamine (1-16:0, 2-18:2) [endoplasmic reticulum membrane] ⇌ phosphatidylethanolamine (1-16:0, 2-18:2) [vacuolar membrane]

548. phosphatidyl-L-serine (1-16:0, 2-18:2) [endoplasmic reticulum membrane] SLIME rxn
   phosphatidyl-L-serine (1-16:0, 2-18:2) [endoplasmic reticulum membrane] → 0.28044 C18:2 chain [cytoplasm] + 0.75998 phosphatidyl-L-serine backbone [endoplasmic reticulum membrane] + 0.25642 C16:0 chain [cytoplasm]

549. PA phosphatase (1-16:0, 2-18:2), endoplasmic reticulum membrane
   phosphatidate (1-16:0, 2-18:2) + H2O → diglyceride (1-16:0, 2-18:2) + phosphate  (endoplasmic reticulum membrane)
   Genes: RHTO_04894

550. cholinephosphotransferase (1-16:0, 2-18:2), endoplasmic reticulum membrane
   diglyceride (1-16:0, 2-18:2) + CDP-choline → phosphatidylcholine (1-16:0, 2-18:2) + H+ + CMP  (endoplasmic reticulum membrane)
   Genes: RHTO_00276

551. PC phospholipase B (1-16:0, 2-18:2), endoplasmic reticulum membrane
   phosphatidylcholine (1-16:0, 2-18:2) + H2O → linoleate + H+ + 1-acylglycerophosphocholine (16:0)  (endoplasmic reticulum membrane)
   Genes: RHTO_01001

552. phosphatidylcholine (1-16:0, 2-18:2) transport, ER membrane-cell envelope
   phosphatidylcholine (1-16:0, 2-18:2) [endoplasmic reticulum membrane] ⇌ phosphatidylcholine (1-16:0, 2-18:2) [cell envelope]

553. PC phospholipase B (1-16:0, 2-18:2), cell envelope
   phosphatidylcholine (1-16:0, 2-18:2) + H2O → linoleate + H+ + 1-acylglycerophosphocholine (16:0)  (cell envelope)
   Genes: RHTO_04785

554. LPC phospholipase B (16:0), cell envelope
   H2O + 1-acylglycerophosphocholine (16:0) → H+ + sn-glycero-3-phosphocholine + palmitate  (cell envelope)
   Genes: RHTO_04785

555. PC phospholipase D (1-16:0, 2-18:2), cell envelope
   phosphatidylcholine (1-16:0, 2-18:2) + H2O → phosphatidate (1-16:0, 2-18:2) + choline + H+  (cell envelope)
   Genes: RHTO_04526 or RHTO_05769

556. phosphatidate (1-16:0, 2-18:2) transport, ER membrane-cell envelope
   phosphatidate (1-16:0, 2-18:2) [endoplasmic reticulum membrane] ⇌ phosphatidate (1-16:0, 2-18:2) [cell envelope]

557. choline transport
   choline [cell envelope] ⇌ choline [cytoplasm]
   Note: Modeling reaction required for intercellular transport, gene unknown

558. Protein PNS1 (pH nine-sensitive protein 1)
   choline [cytoplasm] ⇌ choline [extracellular]
   Genes: RHTO_04601
   Note: Included by getModelFromHomology

559. choline transport
   choline [extracellular] + H+ [extracellular] → choline [cytoplasm] + H+ [cytoplasm]
   Genes: RHTO_05288
   Note: Included by getModelFromHomology

560. phosphatidylcholine (1-16:0, 2-18:2) transport, ER membrane-lipid particle
   phosphatidylcholine (1-16:0, 2-18:2) [endoplasmic reticulum membrane] ⇌ phosphatidylcholine (1-16:0, 2-18:2) [lipid particle]

561. phosphatidylcholine (1-16:0, 2-18:2) transport, ER membrane-mitochondrial membrane
   phosphatidylcholine (1-16:0, 2-18:2) [endoplasmic reticulum membrane] ⇌ phosphatidylcholine (1-16:0, 2-18:2) [mitochondrial membrane]

562. phosphatidylcholine (1-16:0, 2-18:2) [endoplasmic reticulum membrane] SLIME rxn
   phosphatidylcholine (1-16:0, 2-18:2) [endoplasmic reticulum membrane] → 0.28044 C18:2 chain [cytoplasm] + 0.74205 phosphatidylcholine backbone [cytoplasm] + 0.25642 C16:0 chain [cytoplasm]

563. phosphatidylcholine transport, ER membrane-cytoplasm
   phosphatidylcholine backbone [endoplasmic reticulum membrane] ⇌ phosphatidylcholine backbone [cytoplasm]
   Note: Modeling reaction required for intercellular transport, gene unknown

564. DAG kinase (1-16:0, 2-18:2), endoplasmic reticulum membrane
   diglyceride (1-16:0, 2-18:2) + CTP → phosphatidate (1-16:0, 2-18:2) + H+ + CDP  (endoplasmic reticulum membrane)
   Genes: RHTO_06970

565. phosphatidate (1-16:0, 2-18:2) transport, ER membrane-Golgi membrane
   phosphatidate (1-16:0, 2-18:2) [endoplasmic reticulum membrane] ⇌ phosphatidate (1-16:0, 2-18:2) [Golgi membrane]

566. phosphatidate (1-16:0, 2-18:2) transport, ER membrane-mitochondrial membrane
   phosphatidate (1-16:0, 2-18:2) [endoplasmic reticulum membrane] ⇌ phosphatidate (1-16:0, 2-18:2) [mitochondrial membrane]

567. CDP-diacylglycerol synthase (1-16:0, 2-18:2), mitochondrial membrane
   phosphatidate (1-16:0, 2-18:2) + CTP + H+ ⇌ CDP-diacylglycerol (1-16:0, 2-18:2) + diphosphate  (mitochondrial membrane)
   Genes: RHTO_01718

568. CL synthase (1-16:0, 2-18:2, 3-16:0, 4-18:2), mitochondrial membrane
   CDP-diacylglycerol (1-16:0, 2-18:2) + phosphatidylglycerol (1-16:0, 2-18:2) → cardiolipin (1-16:0, 2-18:2, 3-16:0, 4-18:2) + H+ + CMP  (mitochondrial membrane)
   Genes: RHTO_02172

569. CL (1-16:0, 2-18:2, 3-16:0, 4-18:2) phospholipase (1-position), mitochondrial membrane
   cardiolipin (1-16:0, 2-18:2, 3-16:0, 4-18:2) + H2O → monolysocardiolipin (2-18:2, 3-16:0, 4-18:2) + H+ + palmitate  (mitochondrial membrane)

570. MLCL (2-18:2, 3-16:0, 4-18:2):PC (1-16:0, 2-18:1) acyltransferase, mitochondrial membrane
   monolysocardiolipin (2-18:2, 3-16:0, 4-18:2) + phosphatidylcholine (1-16:0, 2-18:1) ⇌ cardiolipin (1-18:1, 2-18:2, 3-16:0, 4-18:2) + 1-acylglycerophosphocholine (16:0)  (mitochondrial membrane)
   Genes: RHTO_01948

571. CL (1-18:1, 2-18:2, 3-16:0, 4-18:2) phospholipase (3-position), mitochondrial membrane
   cardiolipin (1-18:1, 2-18:2, 3-16:0, 4-18:2) + H2O → monolysocardiolipin (1-18:1, 2-18:2, 4-18:2) + H+ + palmitate  (mitochondrial membrane)

572. MLCL (1-18:1, 2-18:2, 4-18:2):PC (1-16:0, 2-18:1) acyltransferase, mitochondrial membrane
   monolysocardiolipin (1-18:1, 2-18:2, 4-18:2) + phosphatidylcholine (1-16:0, 2-18:1) ⇌ cardiolipin (1-18:1, 2-18:2, 3-18:1, 4-18:2) + 1-acylglycerophosphocholine (16:0)  (mitochondrial membrane)
   Genes: RHTO_01948

573. cardiolipin (1-18:1, 2-18:2, 3-18:1, 4-18:2) [mitochondrial membrane] SLIME rxn
   cardiolipin (1-18:1, 2-18:2, 3-18:1, 4-18:2) [mitochondrial membrane] → 0.56088 C18:2 chain [cytoplasm] + 1.4539 cardiolipin backbone [mitochondrial membrane] + 0.56492 C18:1 chain [cytoplasm]

574. cardiolipin transport
   cardiolipin backbone [mitochondrial membrane] → cardiolipin backbone [cytoplasm]
   Note: Modeling reaction required for intercellular transport, gene unknown

575. MLCL (2-18:1, 3-16:0, 4-18:1):PC (1-16:0, 2-18:1) acyltransferase, mitochondrial membrane
   monolysocardiolipin (2-18:1, 3-16:0, 4-18:1) + phosphatidylcholine (1-16:0, 2-18:1) ⇌ 1-acylglycerophosphocholine (16:0) + cardiolipin (1-18:1, 2-18:1, 3-16:0, 4-18:1)  (mitochondrial membrane)
   Genes: RHTO_01948

576. lysoPC acyltransferase (1-16:0, 2-18:1), mitochondrial membrane
   1-acylglycerophosphocholine (16:0) + oleoyl-CoA → phosphatidylcholine (1-16:0, 2-18:1) + CoA  (mitochondrial membrane)

577. phosphatidylcholine (1-16:0, 2-18:1) transport, ER membrane-mitochondrial membrane
   phosphatidylcholine (1-16:0, 2-18:1) [endoplasmic reticulum membrane] ⇌ phosphatidylcholine (1-16:0, 2-18:1) [mitochondrial membrane]

578. MLCL (1-18:1, 2-18:1, 4-18:1):PC (1-16:0, 2-18:1) acyltransferase, mitochondrial membrane
   monolysocardiolipin (1-18:1, 2-18:1, 4-18:1) + phosphatidylcholine (1-16:0, 2-18:1) ⇌ cardiolipin (1-18:1, 2-18:1, 3-18:1, 4-18:1) + 1-acylglycerophosphocholine (16:0)  (mitochondrial membrane)
   Genes: RHTO_01948

579. cardiolipin (1-18:1, 2-18:1, 3-18:1, 4-18:1) [mitochondrial membrane] SLIME rxn
   cardiolipin (1-18:1, 2-18:1, 3-18:1, 4-18:1) [mitochondrial membrane] → 1.458 cardiolipin backbone [mitochondrial membrane] + 1.1298 C18:1 chain [cytoplasm]

580. lysoPC acyltransferase (1-16:0, 2-18:2), mitochondrial membrane
   linoleoyl-CoA + 1-acylglycerophosphocholine (16:0) → phosphatidylcholine (1-16:0, 2-18:2) + CoA  (mitochondrial membrane)

581. lysoPC acyltransferase (1-16:0, 2-18:3), mitochondrial membrane
   linolenoyl-CoA + 1-acylglycerophosphocholine (16:0) → phosphatidylcholine (1-16:0, 2-18:3) + CoA  (mitochondrial membrane)

582. phosphatidylcholine (1-16:0, 2-18:3) transport, ER membrane-mitochondrial membrane
   phosphatidylcholine (1-16:0, 2-18:3) [endoplasmic reticulum membrane] ⇌ phosphatidylcholine (1-16:0, 2-18:3) [mitochondrial membrane]

583. MLCL (1-18:1, 2-18:1, 4-18:2):PC (1-16:0, 2-18:1) acyltransferase, mitochondrial membrane
   monolysocardiolipin (1-18:1, 2-18:1, 4-18:2) + phosphatidylcholine (1-16:0, 2-18:1) ⇌ cardiolipin (1-18:1, 2-18:1, 3-18:1, 4-18:2) + 1-acylglycerophosphocholine (16:0)  (mitochondrial membrane)
   Genes: RHTO_01948

584. cardiolipin (1-18:1, 2-18:1, 3-18:1, 4-18:2) [mitochondrial membrane] SLIME rxn
   cardiolipin (1-18:1, 2-18:1, 3-18:1, 4-18:2) [mitochondrial membrane] → 0.28044 C18:2 chain [cytoplasm] + 1.456 cardiolipin backbone [mitochondrial membrane] + 0.84738 C18:1 chain [cytoplasm]

585. MLCL (1-18:1, 2-18:1, 4-18:3):PC (1-16:0, 2-18:1) acyltransferase, mitochondrial membrane
   monolysocardiolipin (1-18:1, 2-18:1, 4-18:3) + phosphatidylcholine (1-16:0, 2-18:1) ⇌ cardiolipin (1-18:1, 2-18:1, 3-18:1, 4-18:3) + 1-acylglycerophosphocholine (16:0)  (mitochondrial membrane)
   Genes: RHTO_01948

586. cardiolipin (1-18:1, 2-18:1, 3-18:1, 4-18:3) [mitochondrial membrane] SLIME rxn
   cardiolipin (1-18:1, 2-18:1, 3-18:1, 4-18:3) [mitochondrial membrane] → 0.27843 C18:3 chain [cytoplasm] + 1.454 cardiolipin backbone [mitochondrial membrane] + 0.84738 C18:1 chain [cytoplasm]

587. MLCL (1-18:1, 2-18:2, 4-18:3):PC (1-16:0, 2-18:1) acyltransferase, mitochondrial membrane
   monolysocardiolipin (1-18:1, 2-18:2, 4-18:3) + phosphatidylcholine (1-16:0, 2-18:1) ⇌ cardiolipin (1-18:1, 2-18:2, 3-18:1, 4-18:3) + 1-acylglycerophosphocholine (16:0)  (mitochondrial membrane)
   Genes: RHTO_01948

588. cardiolipin (1-18:1, 2-18:2, 3-18:1, 4-18:3) [mitochondrial membrane] SLIME rxn
   cardiolipin (1-18:1, 2-18:2, 3-18:1, 4-18:3) [mitochondrial membrane] → 0.28044 C18:2 chain [cytoplasm] + 0.27843 C18:3 chain [cytoplasm] + 1.4519 cardiolipin backbone [mitochondrial membrane] + 0.56492 C18:1 chain [cytoplasm]

589. MLCL (1-18:1, 2-18:3, 4-18:3):PC (1-16:0, 2-18:1) acyltransferase, mitochondrial membrane
   monolysocardiolipin (1-18:1, 2-18:3, 4-18:3) + phosphatidylcholine (1-16:0, 2-18:1) ⇌ cardiolipin (1-18:1, 2-18:3, 3-18:1, 4-18:3) + 1-acylglycerophosphocholine (16:0)  (mitochondrial membrane)
   Genes: RHTO_01948

590. cardiolipin (1-18:1, 2-18:3, 3-18:1, 4-18:3) [mitochondrial membrane] SLIME rxn
   cardiolipin (1-18:1, 2-18:3, 3-18:1, 4-18:3) [mitochondrial membrane] → 0.55686 C18:3 chain [cytoplasm] + 1.4499 cardiolipin backbone [mitochondrial membrane] + 0.56492 C18:1 chain [cytoplasm]

591. MLCL (2-18:1, 3-16:0, 4-18:2):PC (1-16:0, 2-18:1) acyltransferase, mitochondrial membrane
   monolysocardiolipin (2-18:1, 3-16:0, 4-18:2) + phosphatidylcholine (1-16:0, 2-18:1) ⇌ cardiolipin (1-18:1, 2-18:1, 3-16:0, 4-18:2) + 1-acylglycerophosphocholine (16:0)  (mitochondrial membrane)
   Genes: RHTO_01948

592. CL (1-18:1, 2-18:1, 3-16:0, 4-18:2) phospholipase (3-position), mitochondrial membrane
   cardiolipin (1-18:1, 2-18:1, 3-16:0, 4-18:2) + H2O → monolysocardiolipin (1-18:1, 2-18:1, 4-18:2) + H+ + palmitate  (mitochondrial membrane)

593. MLCL (2-18:1, 3-16:0, 4-18:3):PC (1-16:0, 2-18:1) acyltransferase, mitochondrial membrane
   monolysocardiolipin (2-18:1, 3-16:0, 4-18:3) + phosphatidylcholine (1-16:0, 2-18:1) ⇌ cardiolipin (1-18:1, 2-18:1, 3-16:0, 4-18:3) + 1-acylglycerophosphocholine (16:0)  (mitochondrial membrane)
   Genes: RHTO_01948

594. CL (1-18:1, 2-18:1, 3-16:0, 4-18:3) phospholipase (3-position), mitochondrial membrane
   cardiolipin (1-18:1, 2-18:1, 3-16:0, 4-18:3) + H2O → monolysocardiolipin (1-18:1, 2-18:1, 4-18:3) + H+ + palmitate  (mitochondrial membrane)

595. MLCL (2-18:2, 3-16:0, 4-18:3):PC (1-16:0, 2-18:1) acyltransferase, mitochondrial membrane
   monolysocardiolipin (2-18:2, 3-16:0, 4-18:3) + phosphatidylcholine (1-16:0, 2-18:1) ⇌ cardiolipin (1-18:1, 2-18:2, 3-16:0, 4-18:3) + 1-acylglycerophosphocholine (16:0)  (mitochondrial membrane)
   Genes: RHTO_01948

596. CL (1-18:1, 2-18:2, 3-16:0, 4-18:3) phospholipase (3-position), mitochondrial membrane
   cardiolipin (1-18:1, 2-18:2, 3-16:0, 4-18:3) + H2O → monolysocardiolipin (1-18:1, 2-18:2, 4-18:3) + H+ + palmitate  (mitochondrial membrane)

597. MLCL (2-18:3, 3-16:0, 4-18:3):PC (1-16:0, 2-18:1) acyltransferase, mitochondrial membrane
   monolysocardiolipin (2-18:3, 3-16:0, 4-18:3) + phosphatidylcholine (1-16:0, 2-18:1) ⇌ cardiolipin (1-18:1, 2-18:3, 3-16:0, 4-18:3) + 1-acylglycerophosphocholine (16:0)  (mitochondrial membrane)
   Genes: RHTO_01948

598. CL (1-18:1, 2-18:3, 3-16:0, 4-18:3) phospholipase (3-position), mitochondrial membrane
   cardiolipin (1-18:1, 2-18:3, 3-16:0, 4-18:3) + H2O → monolysocardiolipin (1-18:1, 2-18:3, 4-18:3) + H+ + palmitate  (mitochondrial membrane)

599. MLCL (2-18:1, 3-18:0, 4-18:1):PC (1-16:0, 2-18:1) acyltransferase, mitochondrial membrane
   monolysocardiolipin (2-18:1, 3-18:0, 4-18:1) + phosphatidylcholine (1-16:0, 2-18:1) ⇌ cardiolipin (1-18:1, 2-18:1, 3-18:0, 4-18:1) + 1-acylglycerophosphocholine (16:0)  (mitochondrial membrane)
   Genes: RHTO_01948

600. CL (1-18:1, 2-18:1, 3-18:0, 4-18:1) phospholipase (3-position), mitochondrial membrane
   cardiolipin (1-18:1, 2-18:1, 3-18:0, 4-18:1) + H2O → monolysocardiolipin (1-18:1, 2-18:1, 4-18:1) + H+ + stearate  (mitochondrial membrane)

601. stearate transport, mitochondrial membrane-cytoplasm
   stearate [mitochondrial membrane] ⇌ stearate [cytoplasm]
   Note: Modeling reaction required for intercellular transport, gene unknown

602. stearate [cytoplasmcell envelope] SLIME rxn
   stearate → 0.28549 fatty acid backbone + 0.28448 C18:0 chain  (cytoplasm)

603. MLCL (2-18:1, 3-18:0, 4-18:2):PC (1-16:0, 2-18:1) acyltransferase, mitochondrial membrane
   monolysocardiolipin (2-18:1, 3-18:0, 4-18:2) + phosphatidylcholine (1-16:0, 2-18:1) ⇌ cardiolipin (1-18:1, 2-18:1, 3-18:0, 4-18:2) + 1-acylglycerophosphocholine (16:0)  (mitochondrial membrane)
   Genes: RHTO_01948

604. CL (1-18:1, 2-18:1, 3-18:0, 4-18:2) phospholipase (3-position), mitochondrial membrane
   cardiolipin (1-18:1, 2-18:1, 3-18:0, 4-18:2) + H2O → monolysocardiolipin (1-18:1, 2-18:1, 4-18:2) + H+ + stearate  (mitochondrial membrane)

605. MLCL (2-18:1, 3-18:0, 4-18:3):PC (1-16:0, 2-18:1) acyltransferase, mitochondrial membrane
   monolysocardiolipin (2-18:1, 3-18:0, 4-18:3) + phosphatidylcholine (1-16:0, 2-18:1) ⇌ cardiolipin (1-18:1, 2-18:1, 3-18:0, 4-18:3) + 1-acylglycerophosphocholine (16:0)  (mitochondrial membrane)
   Genes: RHTO_01948

606. CL (1-18:1, 2-18:1, 3-18:0, 4-18:3) phospholipase (3-position), mitochondrial membrane
   cardiolipin (1-18:1, 2-18:1, 3-18:0, 4-18:3) + H2O → monolysocardiolipin (1-18:1, 2-18:1, 4-18:3) + H+ + stearate  (mitochondrial membrane)

607. MLCL (2-18:2, 3-18:0, 4-18:2):PC (1-16:0, 2-18:1) acyltransferase, mitochondrial membrane
   monolysocardiolipin (2-18:2, 3-18:0, 4-18:2) + phosphatidylcholine (1-16:0, 2-18:1) ⇌ cardiolipin (1-18:1, 2-18:2, 3-18:0, 4-18:2) + 1-acylglycerophosphocholine (16:0)  (mitochondrial membrane)
   Genes: RHTO_01948

608. CL (1-18:1, 2-18:2, 3-18:0, 4-18:2) phospholipase (3-position), mitochondrial membrane
   cardiolipin (1-18:1, 2-18:2, 3-18:0, 4-18:2) + H2O → monolysocardiolipin (1-18:1, 2-18:2, 4-18:2) + H+ + stearate  (mitochondrial membrane)

609. MLCL (2-18:2, 3-18:0, 4-18:3):PC (1-16:0, 2-18:1) acyltransferase, mitochondrial membrane
   monolysocardiolipin (2-18:2, 3-18:0, 4-18:3) + phosphatidylcholine (1-16:0, 2-18:1) ⇌ cardiolipin (1-18:1, 2-18:2, 3-18:0, 4-18:3) + 1-acylglycerophosphocholine (16:0)  (mitochondrial membrane)
   Genes: RHTO_01948

610. CL (1-18:1, 2-18:2, 3-18:0, 4-18:3) phospholipase (3-position), mitochondrial membrane
   cardiolipin (1-18:1, 2-18:2, 3-18:0, 4-18:3) + H2O → monolysocardiolipin (1-18:1, 2-18:2, 4-18:3) + H+ + stearate  (mitochondrial membrane)

611. MLCL (2-18:3, 3-18:0, 4-18:3):PC (1-16:0, 2-18:1) acyltransferase, mitochondrial membrane
   monolysocardiolipin (2-18:3, 3-18:0, 4-18:3) + phosphatidylcholine (1-16:0, 2-18:1) ⇌ cardiolipin (1-18:1, 2-18:3, 3-18:0, 4-18:3) + 1-acylglycerophosphocholine (16:0)  (mitochondrial membrane)
   Genes: RHTO_01948

612. CL (1-18:1, 2-18:3, 3-18:0, 4-18:3) phospholipase (3-position), mitochondrial membrane
   cardiolipin (1-18:1, 2-18:3, 3-18:0, 4-18:3) + H2O → monolysocardiolipin (1-18:1, 2-18:3, 4-18:3) + H+ + stearate  (mitochondrial membrane)

613. CL (1-18:1, 2-18:1, 3-16:0, 4-18:1) phospholipase (3-position), mitochondrial membrane
   H2O + cardiolipin (1-18:1, 2-18:1, 3-16:0, 4-18:1) → monolysocardiolipin (1-18:1, 2-18:1, 4-18:1) + H+ + palmitate  (mitochondrial membrane)

614. CL synthase (1-16:0, 2-18:2, 3-16:0, 4-18:3), mitochondrial membrane
   CDP-diacylglycerol (1-16:0, 2-18:2) + phosphatidylglycerol (1-16:0, 2-18:3) → cardiolipin (1-16:0, 2-18:2, 3-16:0, 4-18:3) + H+ + CMP  (mitochondrial membrane)
   Genes: RHTO_02172

615. CL (1-16:0, 2-18:2, 3-16:0, 4-18:3) phospholipase (1-position), mitochondrial membrane
   cardiolipin (1-16:0, 2-18:2, 3-16:0, 4-18:3) + H2O → monolysocardiolipin (2-18:2, 3-16:0, 4-18:3) + H+ + palmitate  (mitochondrial membrane)

616. CL synthase (1-16:0, 2-18:2, 3-18:0, 4-18:2), mitochondrial membrane
   CDP-diacylglycerol (1-16:0, 2-18:2) + phosphatidylglycerol (1-18:0, 2-18:2) → cardiolipin (1-16:0, 2-18:2, 3-18:0, 4-18:2) + H+ + CMP  (mitochondrial membrane)
   Genes: RHTO_02172

617. CL (1-16:0, 2-18:2, 3-18:0, 4-18:2) phospholipase (1-position), mitochondrial membrane
   cardiolipin (1-16:0, 2-18:2, 3-18:0, 4-18:2) + H2O → monolysocardiolipin (2-18:2, 3-18:0, 4-18:2) + H+ + palmitate  (mitochondrial membrane)

618. CL synthase (1-16:0, 2-18:2, 3-18:0, 4-18:3), mitochondrial membrane
   CDP-diacylglycerol (1-16:0, 2-18:2) + phosphatidylglycerol (1-18:0, 2-18:3) → cardiolipin (1-16:0, 2-18:2, 3-18:0, 4-18:3) + H+ + CMP  (mitochondrial membrane)
   Genes: RHTO_02172

619. CL (1-16:0, 2-18:2, 3-18:0, 4-18:3) phospholipase (1-position), mitochondrial membrane
   cardiolipin (1-16:0, 2-18:2, 3-18:0, 4-18:3) + H2O → monolysocardiolipin (2-18:2, 3-18:0, 4-18:3) + H+ + palmitate  (mitochondrial membrane)

620. phosphatidylglycerolphosphate synthase (1-16:0, 2-18:2), mitochondrial membrane
   CDP-diacylglycerol (1-16:0, 2-18:2) + glycerol 3-phosphate → 3-(3-sn-phosphatidyl)-sn-glycerol 1-phosphate (1-16:0, 2-18:2) + H+ + CMP  (mitochondrial membrane)
   Genes: RHTO_04998

621. PGP phosphatase (1-16:0, 2-18:2), mitochondrial membrane
   3-(3-sn-phosphatidyl)-sn-glycerol 1-phosphate (1-16:0, 2-18:2) + H2O → phosphatidylglycerol (1-16:0, 2-18:2) + phosphate  (mitochondrial membrane)
   Genes: RHTO_07538

622. CL synthase (1-16:0, 2-18:1, 3-16:0, 4-18:2), mitochondrial membrane
   phosphatidylglycerol (1-16:0, 2-18:2) + CDP-diacylglycerol (1-16:0, 2-18:1) → cardiolipin (1-16:0, 2-18:1, 3-16:0, 4-18:2) + H+ + CMP  (mitochondrial membrane)
   Genes: RHTO_02172

623. CL (1-16:0, 2-18:1, 3-16:0, 4-18:2) phospholipase (1-position), mitochondrial membrane
   cardiolipin (1-16:0, 2-18:1, 3-16:0, 4-18:2) + H2O → monolysocardiolipin (2-18:1, 3-16:0, 4-18:2) + H+ + palmitate  (mitochondrial membrane)

624. PG phospholipase C (1-16:0, 2-18:2), mitochondrial membrane
   phosphatidylglycerol (1-16:0, 2-18:2) + H2O → diglyceride (1-16:0, 2-18:2) + H+ + glycerol 3-phosphate  (mitochondrial membrane)
   Genes: RHTO_01245

625. diglyceride (1-16:0, 2-18:2) transport, ER membrane-mitochondrial membrane
   diglyceride (1-16:0, 2-18:2) [endoplasmic reticulum membrane] ⇌ diglyceride (1-16:0, 2-18:2) [mitochondrial membrane]

626. glycerol 3-phosphate transport, mitochondrion-mitochondrial membrane
   glycerol 3-phosphate [mitochondrion] ⇌ glycerol 3-phosphate [mitochondrial membrane]
   Note: Modeling reaction required for intercellular transport, gene unknown

627. phosphatidylglycerolphosphate synthase (1-16:0, 2-18:3), mitochondrial membrane
   CDP-diacylglycerol (1-16:0, 2-18:3) + glycerol 3-phosphate → 3-(3-sn-phosphatidyl)-sn-glycerol 1-phosphate (1-16:0, 2-18:3) + H+ + CMP  (mitochondrial membrane)
   Genes: RHTO_04998

628. PGP phosphatase (1-16:0, 2-18:3), mitochondrial membrane
   3-(3-sn-phosphatidyl)-sn-glycerol 1-phosphate (1-16:0, 2-18:3) + H2O → phosphatidylglycerol (1-16:0, 2-18:3) + phosphate  (mitochondrial membrane)
   Genes: RHTO_07538

629. CL synthase (1-16:0, 2-18:1, 3-16:0, 4-18:3), mitochondrial membrane
   phosphatidylglycerol (1-16:0, 2-18:3) + CDP-diacylglycerol (1-16:0, 2-18:1) → cardiolipin (1-16:0, 2-18:1, 3-16:0, 4-18:3) + H+ + CMP  (mitochondrial membrane)
   Genes: RHTO_02172

630. CL (1-16:0, 2-18:1, 3-16:0, 4-18:3) phospholipase (1-position), mitochondrial membrane
   cardiolipin (1-16:0, 2-18:1, 3-16:0, 4-18:3) + H2O → monolysocardiolipin (2-18:1, 3-16:0, 4-18:3) + H+ + palmitate  (mitochondrial membrane)

631. CL synthase (1-16:0, 2-18:3, 3-16:0, 4-18:3), mitochondrial membrane
   CDP-diacylglycerol (1-16:0, 2-18:3) + phosphatidylglycerol (1-16:0, 2-18:3) → cardiolipin (1-16:0, 2-18:3, 3-16:0, 4-18:3) + H+ + CMP  (mitochondrial membrane)
   Genes: RHTO_02172

632. CL (1-16:0, 2-18:3, 3-16:0, 4-18:3) phospholipase (1-position), mitochondrial membrane
   cardiolipin (1-16:0, 2-18:3, 3-16:0, 4-18:3) + H2O → monolysocardiolipin (2-18:3, 3-16:0, 4-18:3) + H+ + palmitate  (mitochondrial membrane)

633. PG phospholipase C (1-16:0, 2-18:3), mitochondrial membrane
   phosphatidylglycerol (1-16:0, 2-18:3) + H2O → diglyceride (1-16:0, 2-18:3) + H+ + glycerol 3-phosphate  (mitochondrial membrane)
   Genes: RHTO_01245

634. diglyceride (1-16:0, 2-18:3) transport, ER membrane-mitochondrial membrane
   diglyceride (1-16:0, 2-18:3) [endoplasmic reticulum membrane] ⇌ diglyceride (1-16:0, 2-18:3) [mitochondrial membrane]